Glycine and Serine Metabolism in Lacticigenium naphtae DSM 19658
Subsystem of EMBL GEMs Lacticigenium naphtae DSM 19658, a genome-scale metabolic model of Lacticigenium naphtae DSM 19658. It holds 5 reactions and 4 genes.
The model file names no subsystems; reactions are grouped by the subsystem or pathway that their identifiers have in BiGG, VMH, KEGG or MetaCyc, so a group may be only a fragment of its pathway.

1. D-serine dehydrogenase (DSERDHr)
   NADP+ + D-Serine <=> 2-Aminomalonate semialdehyde + H+ + NADPH  (cytosol)

2. L-serine dehydrogenase (LSERDHr), EC 1.1.1.276
   NADP+ + L-Serine <=> 2-Aminomalonate semialdehyde + H+ + NADPH  (cytosol)
   Genes: WP_027109105.1

3. Glycine C-acetyltransferase (GLYAT), EC 2.3.1.37
   Acetyl-CoA + Glycine <=> L-2-Amino-3-oxobutanoate + CoA  (cytosol)
   Genes: WP_027108253.1

4. Glycerate kinase (GLYCK2), EC 2.7.1.31
   ATP + (R)-Glycerate => D-Glycerate 2-phosphate + ADP + H+  (cytosol)
   Genes: WP_027108909.1

5. D-serine deaminase (SERD_D), EC 4.3.1.18
   D-Serine => Ammonium + Pyruvate  (cytosol)
   Genes: WP_051237762.1